bg11-EX_photon_e:159.35-EX_no3_e:0.08-no_N_7d_28Context_Model (extrevaro/e-merlin): Sulfolipid Biosynthesis
Organism: an organism or community that the file does not name
10 reactions and 2 genes.
The model file names no subsystems; reactions are grouped by the subsystem or pathway that their identifiers have in BiGG, VMH, KEGG or MetaCyc, so a group may be only a fragment of its pathway.

1. UDP-6-sulfo-6-deoxyglucose sulfohydrolase, EC 3.13.1.1
   H+ + UDPglucose + Sulfite → H2O + UDP-6-sulfoquinovose  (cytosol)
   Genes: SGL_RS04850

2. Sulfoquinovosyltransferase  (n-C16 0)
   H2O + 1,2-Diacyl-sn-glycerol (dihexadecanoyl, n-C16:0) + UDP-6-sulfoquinovose → H+ + UDP C9H11N2O12P2 + Sulfoquinovosyldiacylglycerol (n-C16 0)  (cytosol)
   Genes: SGL_RS12975

3. Sulfoquinovosyltransferase  (n-C16 1)
   H2O + 1,2-Diacyl-sn-glycerol (dihexadec-9-enoyl, n-C16:1) + UDP-6-sulfoquinovose → H+ + UDP C9H11N2O12P2 + Sulfoquinovosyldiacylglycerol (n-C16 1)  (cytosol)
   Genes: SGL_RS12975

4. Sulfoquinovosyltransferase  (n-C18 3)
   H2O + 1,2-Diacyl-sn-glycerol (dioctadec-6-9-12-trienoyl, n-C18 3) + UDP-6-sulfoquinovose → H+ + UDP C9H11N2O12P2 + Sulfoquinovosyldiacylglycerol (n-C18 3)  (cytosol)
   Genes: SGL_RS12975

5. Sulfoquinovosyltransferase  (n-C18 0)
   H2O + 1,2-Diacyl-sn-glycerol (dioctadecanoyl, n-C18:0) + UDP-6-sulfoquinovose → H+ + UDP C9H11N2O12P2 + Sulfoquinovosyldiacylglycerol (n-C18 0)  (cytosol)
   Genes: SGL_RS12975

6. Sulfoquinovosyltransferase  (n-C18 1)
   H2O + 1,2-Diacyl-sn-glycerol (dioctadec-11-enoyl, n-C18:1) + UDP-6-sulfoquinovose → H+ + UDP C9H11N2O12P2 + Sulfoquinovosyldiacylglycerol (n-C18 1)  (cytosol)
   Genes: SGL_RS12975

7. Sulfoquinovosyltransferase  (n-C18 1)
   H2O + 1,2-Diacyl-sn-glycerol (dioctadec-9-enoyl, n-C18 1) + UDP-6-sulfoquinovose → H+ + UDP C9H11N2O12P2 + Sulfoquinovosyldiacylglycerol (n-C18 1)  (cytosol)
   Genes: SGL_RS12975

8. Sulfoquinovosyltransferase  (n-C18 2)
   H2O + 1,2-Diacyl-sn-glycerol (dioctadec-9-12-dienoyl, n-C18 2) + UDP-6-sulfoquinovose → H+ + UDP C9H11N2O12P2 + Sulfoquinovosyldiacylglycerol (n-C18 2)  (cytosol)
   Genes: SGL_RS12975

9. Sulfoquinovosyltransferase  (n-C18 3)
   H2O + 1,2-Diacyl-sn-glycerol (dioctadec-9-12-15-trienoyl, n-C18 3) + UDP-6-sulfoquinovose → H+ + UDP C9H11N2O12P2 + Sulfoquinovosyldiacylglycerol (n-C18 3)  (cytosol)
   Genes: SGL_RS12975

10. Sulfoquinovosyltransferase  (n-C18 4)
   H2O + 1,2-Diacyl-sn-glycerol (dioctadec-6-9-12-15-tetraenoyl, n-C18 4) + UDP-6-sulfoquinovose → H+ + UDP C9H11N2O12P2 + Sulfoquinovosyldiacylglycerol (n-C18 4)  (cytosol)
   Genes: SGL_RS12975